Cardiolipin Biosynthesis CL(8:0/20:0/21:0/i-24:0) (SMP0245879)

Organism: Homo sapiens
Category: Metabolite Pathway / Metabolic

Reactions among these elements:
1. Dihydroxyacetone phosphate + NADH => Glycerol 3-phosphate + NAD; catalysed by Glycerol-3-phosphate dehydrogenase [NAD(+)], cytoplasmic (GPD1)
2. Octanoyl-CoA + Glycerol 3-phosphate => Coenzyme A + LysoPA(8:0/0:0); catalysed by Glycerol-3-phosphate acyltransferase (GPAM)

Proteins:
Glycerol-3-phosphate dehydrogenase [NAD(+)], cytoplasmic (GPD1, P21695); 1-Acyl-sn-glycerol-3-phosphate acyltransferase epsilon (AGPAT5, Q9NUQ2); Phosphatidate cytidylyltransferase 2 (CDS2, O95674); CDP-diacylglycerol--glycerol-3-phosphate 3-phosphatidyltransferase, mitochondrial (PGS1, Q32NB8); Phosphatidylglycerophosphatase and protein-tyrosine phosphatase 1 (PTPMT1, Q8WUK0); Cardiolipin synthase (CRLS1, Q9UJA2); Glycerol-3-phosphate acyltransferase

Genes in the diagram:
GPAM

Metabolites:
Coenzyme A; Cytidine monophosphate; Cytidine triphosphate; Dihydroxyacetone phosphate; Eicosanoyl-CoA; Glycerol 3-phosphate; Hydrogen Ion; LysoPA(8:0/0:0); NAD; NADH; Octanoyl-CoA; PA(8:0/20:0); PG(16:0/16:0); Phosphate; Pyrophosphate; Water

Summary:
Cardiolipin (CL) is an important component of the inner mitochondrial membrane where it constitutes about 20% of the total lipid composition. It is essential for the optimal function of numerous enzymes that are involved in mitochondrial energy metabolism (Wikipedia). Cardiolipin biosynthesis occurs mainly in the mitochondria, but there also exists an alternative synthesis route for CDP-diacylglycerol that takes place in the endoplasmic reticulum. This second route may supplement this pathway. All membrane-localized enzymes are coloured dark green in the image. First, dihydroxyacetone phosphate (or glycerone phosphate) from glycolysis is used by the cytosolic enzyme glycerol-3-phosphate dehydrogenase [NAD(+)] to synthesize sn-glycerol 3-phosphate. Second, the mitochondrial outer membrane enzyme glycerol-3-phosphate acyltransferase esterifies an acyl-group to the sn-1 position of sn-glycerol 3-phosphate to form 1-acyl-sn-glycerol 3-phosphate (lysophosphatidic acid or LPA). Third, the enzyme 1-acyl-sn-glycerol-3-phosphate acyltransferase converts LPA into phosphatidic acid (PA or 1,2-diacyl-sn-glycerol 3-phosphate) by esterifying an acyl-group to the sn-2 position of the glycerol backbone. PA is then transferred to the inner mitochondrial membrane to continue cardiolipin synthesis. Fourth, magnesium-dependent phosphatidate cytidylyltransferase catalyzes the conversion of PA into CDP-diacylglycerol. Fifth, CDP-diacylglycerol--glycerol-3-phosphate 3-phosphatidyltransferase synthesizes phosphatidylglycerophosphate (PGP). Sixth, phosphatidylglycerophosphatase and protein-tyrosine phosphatase dephosphorylates PGP to form phosphatidylglycerol (PG). Last, cardiolipin synthase catalyzes the synthesis of cardiolipin by transferring a phosphatidyl group from a second CDP-diacylglycerol to PG. It requires a divalent metal cation cofactor.

References:
PMID 16678169, PMID 21173190, PMID 22409430, PMID 18238778, PMID 16460752, PMID 24549054, PMID 7772607, PMID 14702039, PMID 17974005